Lipid Metabolism in an organism or community that the file does not name
Subsystem of GCF_900114575.1 (pascalaldo/bigg_models_data), a genome-scale metabolic model of an organism or community that the file does not name. It holds 3 reactions and 3 genes.
The model file names no subsystems; reactions are grouped by the subsystem or pathway that their identifiers have in BiGG, VMH, KEGG or MetaCyc, so a group may be only a fragment of its pathway.

1. Glycerate kinase
   ATP + (R)-Glycerate => 3-Phospho-D-glycerate + ADP + H+  (cytosol)
   Genes: CLOINNGCF_900114575_10360

2. Glycerol kinase (reversible)
   ATP + Glycerol => ADP + Glycerol 3-phosphate + H+  (cytosol)
   Genes: CLOINNGCF_900114575_09525

3. NAD diphosphatase, peroxisomal
   H2O + NAD+ <=> AMP + NMN + 2 H+  (cytosol)
   Genes: CLOINNGCF_900114575_01470

Genes: CLOINNGCF_900114575_10360, CLOINNGCF_900114575_09525, CLOINNGCF_900114575_01470